A KEGG organism pathway
Organism: Guptibacillus hwajinpoensis (Prokaryotes > Bacteria > Bacilli > Guptibacillus) (part 2 of 2)
Projected from a reference pathway through KEGG orthologs, so not all of it need apply to this organism.

Further reactions
Dimethylamine <=> 2-(Methylthio)ethanesulfonate. Dimethylamine + Coenzyme M <=> 2-(Methylthio)ethanesulfonate + Methylamine (R09999, EC 2.1.1.247, 2.1.1.249). Catalysed by dimethylamine corrinoid protein: LC071_13095.
3-Oxopropanoate <=> Acetyl-CoA. 3-Oxopropanoate + CoA + NAD+ <=> Acetyl-CoA + CO2 + NADH + H+ (R00705, EC 1.2.1.18, 1.2.1.27). Catalysed by malonate-semialdehyde dehydrogenase (acetylating) / methylmalonate-semialdehyde dehydrogenase: LC071_00905, LC071_18165.
3-Oxopropanoate <=> Acetyl-CoA. 3-Oxopropanoate + CoA + NADP+ <=> Acetyl-CoA + CO2 + NADPH + H+ (R00706, EC 1.2.1.18). Catalysed by malonate-semialdehyde dehydrogenase (acetylating) / methylmalonate-semialdehyde dehydrogenase: LC071_00905, LC071_18165.
Oxaloacetate <=> Phosphoenolpyruvate. ATP + Oxaloacetate <=> ADP + Phosphoenolpyruvate + CO2 (R00341, EC 4.1.1.49). Catalysed by phosphoenolpyruvate carboxykinase (ATP): pckA (LC071_06145).
2-Oxo-2,3-dihydrofuran-5-acetate <=> 3-Oxoadipate. 2-Oxo-2,3-dihydrofuran-5-acetate + H2O <=> 3-Oxoadipate (R02991, EC 3.1.1.24). Catalysed by 3-oxoadipate enol-lactonase: LC071_09350.
Ectoine <=> N(alpha)-Acetyl-L-2,4-diaminobutyrate. Ectoine + H2O <=> N(alpha)-Acetyl-L-2,4-diaminobutyrate (R09800, EC 3.5.4.44). Catalysed by ectoine hydrolase: LC071_17435.
Acetaldehyde <=> Acetate. Acetaldehyde + NAD+ + H2O <=> Acetate + NADH + H+ (R00710, EC 1.2.1.3). Catalysed by aldehyde dehydrogenase (NAD+): LC071_06285, LC071_11000, LC071_11300, LC071_13655, LC071_19385.
Glycolaldehyde <=> Glycolate. Glycolaldehyde + NAD+ + H2O <=> Glycolate + NADH + H+ (R01333, EC 1.2.1.21). Catalysed by lactaldehyde dehydrogenase / glycolaldehyde dehydrogenase: aldA (LC071_00710).
Glycolate <=> Glyoxylate. Glycolate + NAD+ <=> Glyoxylate + NADH + H+ (R00717, EC 1.1.1.26). Catalysed by glyoxylate reductase: LC071_09215.
(S)-Malate <=> Glyoxylate. (S)-Malate + CoA <=> Acetyl-CoA + H2O + Glyoxylate (R00472, EC 2.3.3.9). Catalysed by malate synthase: LC071_01240, LC071_20130.
Pyruvate <=> Phosphoenolpyruvate. ATP + Pyruvate <=> ADP + Phosphoenolpyruvate (R00200, EC 2.7.1.40). Catalysed by pyruvate kinase: pyk (LC071_05585).
Pyruvate <=> Acetyl-CoA. Pyruvate + CoA + NAD+ <=> Acetyl-CoA + CO2 + NADH + H+ (R00209, EC 1.2.1.104). Catalysed by pyruvate dehydrogenase E1 component subunit alpha: pdhA (LC071_15230), pdhA (LC071_21135); pyruvate dehydrogenase E1 component subunit beta: LC071_15235, LC071_21140; dihydrolipoyl dehydrogenase: lpdA (LC071_03515), LC071_15245, lpdA (LC071_21150); pyruvate dehydrogenase E2 component (dihydrolipoyllysine-residue acetyltransferase): LC071_15240, LC071_21145.
Succinate semialdehyde <=> Succinate. Succinate semialdehyde + NAD+ + H2O <=> Succinate + NADH + H+ (R00713, EC 1.2.1.16). Catalysed by succinate-semialdehyde dehydrogenase / glutarate-semialdehyde dehydrogenase: LC071_18095, LC071_20390.
Succinate semialdehyde <=> Succinate. Succinate semialdehyde + NADP+ + H2O <=> Succinate + NADPH + H+ (R00714, EC 1.2.1.16, 1.2.1.79). Catalysed by succinate-semialdehyde dehydrogenase / glutarate-semialdehyde dehydrogenase: LC071_18095, LC071_20390.
(S)-3-Hydroxybutanoyl-CoA <=> Acetoacetyl-CoA. (S)-3-Hydroxybutanoyl-CoA + NADP+ <=> Acetoacetyl-CoA + NADPH + H+ (R01976, EC 1.1.1.157). Catalysed by 3-hydroxybutyryl-CoA dehydrogenase: LC071_01165, LC071_01690, LC071_06745, LC071_10585.
Adipyl-CoA <=> 5-Carboxy-2-pentenoyl-CoA. Adipyl-CoA + FAD <=> 5-Carboxy-2-pentenoyl-CoA + FADH2 (R06943, EC 1.3.99.-). Catalysed by acyl-CoA dehydrogenase: LC071_01170.
L-Glutamate <=> L-Glutamine. 2 L-Glutamate + NADP+ <=> L-Glutamine + 2-Oxoglutarate + NADPH + H+ (R00114, EC 1.4.1.13). Catalysed by glutamate synthase (NADPH) large chain: gltB; glutamate synthase (NADPH) small chain: LC071_00780.
L-Glutamate <=> 2-Oxoglutarate. L-Glutamate + NAD+ + H2O <=> 2-Oxoglutarate + Ammonia + NADH + H+ (R00243, EC 1.4.1.2). Catalysed by glutamate dehydrogenase: LC071_02715, LC071_13780.
2-Oxoglutarate <=> Succinyl-CoA. 2-Oxoglutarate + CoA + NAD+ <=> Succinyl-CoA + CO2 + NADH + H+ (R08549, EC 1.2.1.105). Catalysed by dihydrolipoyl dehydrogenase: lpdA, LC071_15245; 2-oxoglutarate dehydrogenase E2 component (dihydrolipoamide succinyltransferase): odhB (LC071_00925).
4-Aminobutanoate <=> Succinate semialdehyde. 4-Aminobutanoate + 2-Oxoglutarate <=> Succinate semialdehyde + L-Glutamate (R01648, EC 2.6.1.19). Catalysed by 4-aminobutyrate aminotransferase: LC071_14080; 4-aminobutyrate aminotransferase / (S)-3-amino-2-methylpropionate transaminase / 5-aminovalerate transaminase: gabT.
L-Glutamyl-tRNA(Glu) <=> (S)-4-Amino-5-oxopentanoate. L-Glutamyl-tRNA(Glu) + NADPH + H+ <=> (S)-4-Amino-5-oxopentanoate + tRNA(Glu) + NADP+ (R04109, EC 1.2.1.70). Catalysed by glutamyl-tRNA reductase: hemA (LC071_05140).
(S)-4-Amino-5-oxopentanoate <=> 5-Aminolevulinate. 5-Aminolevulinate <=> (S)-4-Amino-5-oxopentanoate (R02272, EC 5.4.3.8). Catalysed by glutamate-1-semialdehyde 2,1-aminomutase: LC071_14470.
5-Aminolevulinate <=> Porphobilinogen. 2 5-Aminolevulinate <=> Porphobilinogen + 2 H2O (R00036, EC 4.2.1.24). Catalysed by porphobilinogen synthase: hemB (LC071_05120).
Porphobilinogen <=> Hydroxymethylbilane. 4 Porphobilinogen + H2O <=> Hydroxymethylbilane + 4 Ammonia (R00084, EC 2.5.1.61). Catalysed by hydroxymethylbilane synthase: hemC (LC071_05130).
Hydroxymethylbilane <=> Uroporphyrinogen III. Hydroxymethylbilane <=> Uroporphyrinogen III + H2O (R03165, EC 4.2.1.75). Catalysed by uroporphyrinogen-III synthase: LC071_05125, LC071_19220.
Uroporphyrinogen III <=> Precorrin 2. 2 S-Adenosyl-L-methionine + Uroporphyrinogen III <=> 2 S-Adenosyl-L-homocysteine + Precorrin 2 (R03194, EC 2.1.1.107). Catalysed by uroporphyrin-III C-methyltransferase: cobA (LC071_04095).
Isocitrate <=> Glyoxylate. Isocitrate <=> Succinate + Glyoxylate (R00479, EC 4.1.3.1). Catalysed by isocitrate/methylisocitrate lyase: aceA.
3-Phospho-D-glycerate <=> 3-Phosphonooxypyruvate. 3-Phospho-D-glycerate + NAD+ <=> 3-Phosphonooxypyruvate + NADH + H+ (R01513, EC 1.1.1.95). Catalysed by D-3-phosphoglycerate dehydrogenase / 2-oxoglutarate reductase: serA (LC071_02790).
Glycerone phosphate <=> Methylglyoxal. Glycerone phosphate <=> Methylglyoxal + Orthophosphate (R01016, EC 4.2.3.3). Catalysed by methylglyoxal synthase: mgsA (LC071_02440).
D-Fructose 6-phosphate <=> D-Fructose 1,6-bisphosphate. Diphosphate + D-Fructose 6-phosphate <=> Orthophosphate + D-Fructose 1,6-bisphosphate (R00764, EC 2.7.1.90). Catalysed by ATP-dependent phosphofructokinase / diphosphate-dependent phosphofructokinase: LC071_08710.
D-Ribose 5-phosphate <=> 5-Phospho-alpha-D-ribose 1-diphosphate. ATP + D-Ribose 5-phosphate <=> AMP + 5-Phospho-alpha-D-ribose 1-diphosphate (R01049, EC 2.7.6.1). Catalysed by ribose-phosphate pyrophosphokinase: LC071_12165, LC071_17385.
D-Lysine <=> 6-Amino-2-oxohexanoate. D-Lysine + 2-Oxo acid <=> 6-Amino-2-oxohexanoate + D-Amino acid (R02851, EC 2.6.1.21). Catalysed by D-alanine transaminase: dat (LC071_00155).
Hydrogen sulfide + O-Acetyl-L-serine <=> Acetate + L-Cysteine. O-Acetyl-L-serine + Hydrogen sulfide <=> L-Cysteine + Acetate (R00897, EC 2.5.1.47). Catalysed by cysteine synthase: cysK (LC071_06010), cysK (LC071_12280).
L-Serine <=> 5,10-Methylenetetrahydromethanopterin. L-Serine + 5,6,7,8-Tetrahydromethanopterin <=> 5,10-Methylenetetrahydromethanopterin + Glycine + H2O (R09099, EC 2.1.2.1). Catalysed by glycine hydroxymethyltransferase: glyA.
2-Phospho-D-glycerate <=> 3-Phospho-D-glycerate (R01518, EC 5.4.2.11, 5.4.2.12). Catalysed by 2,3-bisphosphoglycerate-dependent phosphoglycerate mutase: LC071_08890, LC071_15310; 2,3-bisphosphoglycerate-independent phosphoglycerate mutase: gpmI (LC071_08040).
alpha-D-Glucose 6-phosphate <=> beta-D-Fructose 6-phosphate (R02740, EC 5.3.1.9). Catalysed by glucose-6-phosphate isomerase: LC071_06845.
Formaldehyde <=> Formate. Formaldehyde + NAD+ + H2O <=> Formate + NADH + H+ (R00604, EC 1.2.1.46). Catalysed by glutathione-independent formaldehyde dehydrogenase: fdhA (LC071_13395).
S-(Hydroxymethyl)glutathione <=> S-Formylglutathione. S-(Hydroxymethyl)glutathione + NAD+ <=> S-Formylglutathione + NADH + H+ (R06983, EC 1.1.1.284). Catalysed by S-(hydroxymethyl)glutathione dehydrogenase / alcohol dehydrogenase: LC071_06625, LC071_16435, LC071_19390.
D-Gluconic acid <=> 6-Phospho-D-gluconate. ATP + D-Gluconic acid <=> ADP + 6-Phospho-D-gluconate (R01737, EC 2.7.1.12). Catalysed by gluconokinase: gntK (LC071_11470).
2-Dehydro-3-deoxy-D-gluconate <=> (4S)-4,6-Dihydroxy-2,5-dioxohexanoate. 2-Dehydro-3-deoxy-D-gluconate + NAD+ <=> (4S)-4,6-Dihydroxy-2,5-dioxohexanoate + NADH + H+ (R01542, EC 1.1.1.127). Catalysed by 2-dehydro-3-deoxy-D-gluconate 5-dehydrogenase: kduD (LC071_01330), LC071_10195, LC071_18845.
L-Aspartate 4-semialdehyde <=> (2S,4S)-4-Hydroxy-2,3,4,5-tetrahydrodipicolinate. L-Aspartate 4-semialdehyde + Pyruvate <=> (2S,4S)-4-Hydroxy-2,3,4,5-tetrahydrodipicolinate + H2O (R10147, EC 4.3.3.7). Catalysed by 4-hydroxy-tetrahydrodipicolinate synthase: dapA (LC071_22120).
L-2,4-Diaminobutanoate <=> 1,3-Diaminopropane. L-2,4-Diaminobutanoate <=> 1,3-Diaminopropane + CO2 (R07650, EC 4.1.1.86). Catalysed by L-2,4-diaminobutyrate decarboxylase: LC071_01200.
5-Hydroxyectoine <=> (2S,3S)-2-Acetamido-3-hydroxy-4-aminobutyrate. 5-Hydroxyectoine + H2O <=> (2S,3S)-2-Acetamido-3-hydroxy-4-aminobutyrate (R13638, EC 3.5.4.44). Catalysed by ectoine hydrolase: LC071_17435.
3-Oxopimeloyl-CoA <=> Glutaryl-CoA. 3-Oxopimeloyl-CoA + CoA <=> Glutaryl-CoA + Acetyl-CoA (R05586, EC 2.3.1.16). Catalysed by acetyl-CoA acyltransferase: LC071_07335.
Urea <=> HCO3- + Ammonia. Urea + 2 H2O <=> HCO3- + 2 Ammonia (R13420, EC 3.5.1.5). Catalysed by urease subunit alpha: ureC (LC071_13460); urease subunit beta: LC071_13455; urease subunit gamma: LC071_13450.
Ammonia <=> L-Glutamine. ATP + L-Glutamate + Ammonia <=> ADP + Orthophosphate + L-Glutamine (R00253, EC 6.3.1.2). Catalysed by glutamine synthetase: glnA (LC071_17335), glnA (LC071_22330).
Acrylic acid <=> Acrylamide. Acrylic acid + Ammonia <=> Acrylamide + H2O (R05551, EC 3.5.1.4). Catalysed by amidase: LC071_02575, LC071_15700, LC071_17490.
3'-Phosphoadenylyl sulfate <=> Adenylyl sulfate. 3'-Phosphoadenylyl sulfate + H2O <=> Adenylyl sulfate + Orthophosphate (R00508, EC 3.1.3.7). Catalysed by bifunctional oligoribonuclease and PAP phosphatase NrnA: LC071_05635.
O-Succinyl-L-homoserine + Hydrogen sulfide <=> L-Homocysteine + Succinate (R01288, EC 2.5.1.48). Catalysed by cystathionine gamma-synthase: LC071_04065, LC071_17445.
Thiosulfate <=> Sulfite. Thiosulfate + Cyanide ion <=> Sulfite + Thiocyanate (R01931, EC 2.8.1.1). Catalysed by thiosulfate/3-mercaptopyruvate sulfurtransferase: LC071_00175.
D-Glucose 1-phosphate <=> UDP-glucose. UTP + D-Glucose 1-phosphate <=> Diphosphate + UDP-glucose (R00289, EC 2.7.7.9). Catalysed by UTP--glucose-1-phosphate uridylyltransferase: galU (LC071_08875), galU (LC071_09835).
UDP-glucose <=> UDP-glucuronate. UDP-glucose + H2O + 2 NAD+ <=> UDP-glucuronate + 2 NADH + 2 H+ (R00286, EC 1.1.1.22). Catalysed by UDPglucose 6-dehydrogenase: LC071_06130, LC071_08530.
Ethanol <=> Acetaldehyde. Ethanol + NAD+ <=> Acetaldehyde + NADH + H+ (R00754, EC 1.1.1.1). Catalysed by S-(hydroxymethyl)glutathione dehydrogenase / alcohol dehydrogenase: LC071_06625, LC071_16435, LC071_19390.
D-Fructose 1-phosphate <=> Glycerone phosphate. D-Fructose 1-phosphate <=> Glycerone phosphate + D-Glyceraldehyde (R02568, EC 4.1.2.13). Catalysed by fructose-bisphosphate aldolase, class I: LC071_01985; fructose-bisphosphate aldolase, class II: LC071_08700, fba.
alpha-D-Glucose <=> beta-D-Glucose (R01602, EC 5.1.3.3). Catalysed by aldose 1-epimerase: LC071_11270.
beta-D-Glucose <=> beta-D-Glucose 6-phosphate. ATP + beta-D-Glucose <=> ADP + beta-D-Glucose 6-phosphate (R01600, EC 2.7.1.2). Catalysed by glucokinase: LC071_01270, LC071_03895, LC071_06795, LC071_08645.
alpha-D-Glucose <=> alpha-D-Glucose 6-phosphate. ATP + alpha-D-Glucose <=> ADP + alpha-D-Glucose 6-phosphate (R01786, EC 2.7.1.2). Catalysed by glucokinase: LC071_01270, LC071_03895, LC071_06795, LC071_08645.
D-Glucose 1-phosphate <=> alpha-D-Glucose 6-phosphate (R00959, EC 5.4.2.2). Catalysed by phosphoglucomutase: LC071_09850, LC071_14720.
Butanoyl-CoA <=> Crotonoyl-CoA. Butanoyl-CoA + FAD <=> FADH2 + Crotonoyl-CoA (R01175, EC 1.3.8.1). Catalysed by butyryl-CoA dehydrogenase: LC071_10575.
Benzoyl phosphate <=> Benzoate. Benzoyl phosphate + H2O <=> Benzoate + Orthophosphate (R01421, EC 3.6.1.7). Catalysed by acylphosphatase: LC071_14215.
L-Homoserine <=> O-Phospho-L-homoserine. ATP + L-Homoserine <=> ADP + O-Phospho-L-homoserine (R01771, EC 2.7.1.39). Catalysed by homoserine kinase: thrB (LC071_21570).
O-Phospho-L-homoserine <=> L-Threonine. O-Phospho-L-homoserine + H2O <=> L-Threonine + Orthophosphate (R01466, EC 4.2.3.1). Catalysed by threonine synthase: LC071_19340, thrC (LC071_21565).
L-Threonine <=> Glycine. L-Threonine <=> Glycine + Acetaldehyde (R00751, EC 4.1.2.48). Catalysed by threonine aldolase: ltaE (LC071_18240).
L-Homoserine <=> L-Aspartate 4-semialdehyde. L-Homoserine + NAD+ <=> L-Aspartate 4-semialdehyde + NADH + H+ (R01773, EC 1.1.1.3). Catalysed by homoserine dehydrogenase: LC071_17455, LC071_21560.
L-Homoserine <=> L-Aspartate 4-semialdehyde. L-Homoserine + NADP+ <=> L-Aspartate 4-semialdehyde + NADPH + H+ (R01775, EC 1.1.1.3). Catalysed by homoserine dehydrogenase: LC071_17455, LC071_21560.
L-Homoserine <=> O-Succinyl-L-homoserine. Succinyl-CoA + L-Homoserine <=> CoA + O-Succinyl-L-homoserine (R01777, EC 2.3.1.46). Catalysed by homoserine O-acetyltransferase/O-succinyltransferase: LC071_07280.
(S)-Lactaldehyde <=> (S)-Lactate. (S)-Lactaldehyde + NAD+ + H2O <=> (S)-Lactate + NADH + H+ (R01446, EC 1.2.1.22). Catalysed by lactaldehyde dehydrogenase / glycolaldehyde dehydrogenase: aldA.
(S)-Lactate <=> Pyruvate. (S)-Lactate + NAD+ <=> Pyruvate + NADH + H+ (R00703, EC 1.1.1.27). Catalysed by L-lactate dehydrogenase: LC071_07210, LC071_13735.
2-Dehydro-3-deoxy-L-rhamnonate <=> (S)-Lactaldehyde. 2-Dehydro-3-deoxy-L-rhamnonate <=> (S)-Lactaldehyde + Pyruvate (R02261, EC 4.1.2.53). Catalysed by 2-dehydro-3-deoxy-L-rhamnonate aldolase: LC071_18455.
N-Succinyl-LL-2,6-diaminoheptanedioate <=> LL-2,6-Diaminoheptanedioate. N-Succinyl-LL-2,6-diaminoheptanedioate + H2O <=> Succinate + LL-2,6-Diaminoheptanedioate (R02734, EC 3.5.1.18). Catalysed by succinyl-diaminopimelate desuccinylase: pepV (LC071_06015).
LL-2,6-Diaminoheptanedioate <=> meso-2,6-Diaminoheptanedioate (R02735, EC 5.1.1.7). Catalysed by diaminopimelate epimerase: dapF (LC071_07050).
meso-2,6-Diaminoheptanedioate <=> L-Lysine. meso-2,6-Diaminoheptanedioate <=> L-Lysine + CO2 (R00451, EC 4.1.1.20). Catalysed by diaminopimelate decarboxylase: lysA (LC071_02910).
D-Fructose <=> D-Fructose 1-phosphate. Protein N(pi)-phospho-L-histidine + D-Fructose <=> Protein histidine + D-Fructose 1-phosphate (R03232, EC 2.7.1.202). Catalysed by fructose PTS system EIIBC or EIIC component: LC071_05955.
2-Carboxy-2,5-dihydro-5-oxofuran-2-acetate <=> 2-Oxo-2,3-dihydrofuran-5-acetate. 2-Carboxy-2,5-dihydro-5-oxofuran-2-acetate <=> 2-Oxo-2,3-dihydrofuran-5-acetate + CO2 (R03470, EC 4.1.1.44). Catalysed by 4-carboxymuconolactone decarboxylase: LC071_07995.
3-Hydroxy-3-(4-methylpent-3-en-1-yl)glutaryl-CoA <=> 7-Methyl-3-oxo-6-octenoyl-CoA. 3-Hydroxy-3-(4-methylpent-3-en-1-yl)glutaryl-CoA <=> 7-Methyl-3-oxo-6-octenoyl-CoA + Acetate (R08090, EC 4.1.3.4). Catalysed by hydroxymethylglutaryl-CoA lyase: LC071_03045.
7-Methyl-3-oxo-6-octenoyl-CoA <=> 5-Methylhex-4-enoyl-CoA + Acetyl-CoA. 7-Methyl-3-oxo-6-octenoyl-CoA + CoA <=> 5-Methylhex-4-enoyl-CoA + Acetyl-CoA (R08091, EC 2.3.1.16). Catalysed by acetyl-CoA acyltransferase: LC071_07335.
5-Methyl-3-oxo-4-hexenoyl-CoA <=> 3-Methylcrotonyl-CoA. 5-Methyl-3-oxo-4-hexenoyl-CoA + CoA <=> 3-Methylcrotonyl-CoA + Acetyl-CoA (R08095, EC 2.3.1.16). Catalysed by acetyl-CoA acyltransferase: LC071_07335.
O-Phospho-L-serine <=> 3-Phosphonooxypyruvate. O-Phospho-L-serine + 2-Oxoglutarate <=> 3-Phosphonooxypyruvate + L-Glutamate (R04173, EC 2.6.1.52). Catalysed by phosphoserine aminotransferase: serC (LC071_14970).
2,3,4,5-Tetrahydrodipicolinate <=> (2S,4S)-4-Hydroxy-2,3,4,5-tetrahydrodipicolinate. 2,3,4,5-Tetrahydrodipicolinate + NAD+ + H2O <=> (2S,4S)-4-Hydroxy-2,3,4,5-tetrahydrodipicolinate + NADH + H+ (R04198, EC 1.17.1.8). Catalysed by 4-hydroxy-tetrahydrodipicolinate reductase: dapB (LC071_02445).
2,3,4,5-Tetrahydrodipicolinate <=> (2S,4S)-4-Hydroxy-2,3,4,5-tetrahydrodipicolinate. 2,3,4,5-Tetrahydrodipicolinate + NADP+ + H2O <=> (2S,4S)-4-Hydroxy-2,3,4,5-tetrahydrodipicolinate + NADPH + H+ (R04199, EC 1.17.1.8). Catalysed by 4-hydroxy-tetrahydrodipicolinate reductase: dapB.
N-Succinyl-LL-2,6-diaminoheptanedioate <=> N-Succinyl-2-L-amino-6-oxoheptanedioate. N-Succinyl-LL-2,6-diaminoheptanedioate + 2-Oxoglutarate <=> N-Succinyl-2-L-amino-6-oxoheptanedioate + L-Glutamate (R04475, EC 2.6.1.17). Catalysed by acetylornithine/N-succinyldiaminopimelate aminotransferase: LC071_00670.
Chloroacetaldehyde <=> Chloroacetic acid. Chloroacetaldehyde + NAD+ + H2O <=> Chloroacetic acid + NADH + H+ (R05286, EC 1.2.1.3). Catalysed by aldehyde dehydrogenase (NAD+): LC071_06285, LC071_11000, LC071_11300, LC071_13655, LC071_19385.
Chloroacetic acid <=> Glycolate. Chloroacetic acid + H2O <=> Glycolate + Hydrochloric acid (R05287, EC 3.8.1.2). Catalysed by 2-haloacid dehalogenase: LC071_19905.
trans-3-Chloro-2-propene-1-ol <=> trans-3-Chloroallyl aldehyde. trans-3-Chloro-2-propene-1-ol + NAD+ <=> trans-3-Chloroallyl aldehyde + NADH + H+ (R05233, EC 1.1.1.1). Catalysed by S-(hydroxymethyl)glutathione dehydrogenase / alcohol dehydrogenase: LC071_06625, LC071_16435, LC071_19390.
trans-3-Chloroallyl aldehyde <=> trans-3-Chloroacrylic acid. trans-3-Chloroallyl aldehyde + H2O <=> trans-3-Chloroacrylic acid + 2 H+ (R05237, EC 1.2.1.3). Catalysed by aldehyde dehydrogenase (NAD+): LC071_06285, LC071_11000, LC071_11300, LC071_13655, LC071_19385.
cis-3-Chloro-2-propene-1-ol <=> cis-3-Chloroallyl aldehyde. cis-3-Chloro-2-propene-1-ol + NAD+ <=> cis-3-Chloroallyl aldehyde + NADH + H+ (R05234, EC 1.1.1.1). Catalysed by S-(hydroxymethyl)glutathione dehydrogenase / alcohol dehydrogenase: LC071_06625, LC071_16435, LC071_19390.
cis-3-Chloroallyl aldehyde <=> cis-3-Chloroacrylic acid. cis-3-Chloroallyl aldehyde + H2O <=> cis-3-Chloroacrylic acid + 2 H+ (R05238, EC 1.2.1.3). Catalysed by aldehyde dehydrogenase (NAD+): LC071_06285, LC071_11000, LC071_11300, LC071_13655, LC071_19385.
Benzoylacetyl-CoA <=> Benzoyl-CoA. Benzoylacetyl-CoA + CoA <=> Benzoyl-CoA + Acetyl-CoA (R05506, EC 2.3.1.16). Catalysed by acetyl-CoA acyltransferase: LC071_07335.
Lactoyl-CoA <=> (S)-Lactate. Lactoyl-CoA + Acetate <=> (S)-Lactate + Acetyl-CoA (R05508, EC 2.8.3.1). Catalysed by propionate CoA-transferase: LC071_06740.
1-Hydroxymethylnaphthalene <=> 1-Naphthaldehyde. 1-Hydroxymethylnaphthalene + NAD+ <=> 1-Naphthaldehyde + NADH + H+ (R06917, EC 1.1.1.1). Catalysed by S-(hydroxymethyl)glutathione dehydrogenase / alcohol dehydrogenase: LC071_06625, LC071_16435, LC071_19390.
(2-Naphthyl)methanol <=> 2-Naphthaldehyde. (2-Naphthyl)methanol + NAD+ <=> 2-Naphthaldehyde + NADH + H+ (R06927, EC 1.1.1.1). Catalysed by S-(hydroxymethyl)glutathione dehydrogenase / alcohol dehydrogenase: LC071_06625, LC071_16435, LC071_19390.
2-Phenylacetamide <=> Phenylacetic acid. 2-Phenylacetamide + H2O <=> Phenylacetic acid + Ammonia (R02540, EC 3.5.1.4). Catalysed by amidase: LC071_02575, LC071_15700, LC071_17490.
Benzamide <=> Benzoate. Benzamide + H2O <=> Benzoate + Ammonia (R05590, EC 3.5.1.4). Catalysed by amidase: LC071_02575, LC071_15700, LC071_17490.
L-Fucose <=> L-Fucono-1,5-lactone. L-Fucose + NAD+ <=> L-Fucono-1,5-lactone + NADH + H+ (R08926, EC 1.1.1.122). Catalysed by D-threo-aldose 1-dehydrogenase: LC071_02200.
scyllo-Inositol <=> 2,4,6/3,5-Pentahydroxycyclohexanone. scyllo-Inositol + NADP+ <=> 2,4,6/3,5-Pentahydroxycyclohexanone + NADPH + H+ (R09954, EC 1.1.1.-). Catalysed by scyllo-inositol 2-dehydrogenase (NADP+): LC071_17500.
3,24-Dioxocholest-4-en-26-oyl-CoA <=> 3-Oxochol-4-en-24-oyl-CoA. 3,24-Dioxocholest-4-en-26-oyl-CoA + CoA <=> 3-Oxochol-4-en-24-oyl-CoA + Propanoyl-CoA (R13467, EC 2.3.1.16). Catalysed by acetyl-CoA acyltransferase: LC071_07335.
3,22-Dioxochol-4-en-24-oyl-CoA <=> 3-Oxopregnene-20-carboxyl-CoA. 3,22-Dioxochol-4-en-24-oyl-CoA + CoA <=> 3-Oxopregnene-20-carboxyl-CoA + Acetyl-CoA (R13471, EC 2.3.1.16). Catalysed by acetyl-CoA acyltransferase: LC071_07335.
3-[(3aS,4S,5R,7aS)-5-Hydroxy-7a-methyl-1-oxooctahydro-1H-inden-4-yl]-3-oxopropanoyl-CoA <=> (3aS,4S,5R,7aS)-5-Hydroxy-7a-methyl-1-oxooctahydro-1H-indene-4-carboxyl-CoA + Acetyl-CoA. 3-[(3aS,4S,5R,7aS)-5-Hydroxy-7a-methyl-1-oxooctahydro-1H-inden-4-yl]-3-oxopropanoyl-CoA + CoA <=> (3aS,4S,5R,7aS)-5-Hydroxy-7a-methyl-1-oxooctahydro-1H-indene-4-carboxyl-CoA + Acetyl-CoA (R13479, EC 2.3.1.16). Catalysed by acetyl-CoA acyltransferase: LC071_07335.
9-Carboxy-6-methyl-3,7-dioxononanoyl-CoA <=> 7-Carboxy-4-methyl-5-oxoheptanoyl-CoA. 9-Carboxy-6-methyl-3,7-dioxononanoyl-CoA + CoA <=> 7-Carboxy-4-methyl-5-oxoheptanoyl-CoA + Acetyl-CoA (R13483, EC 2.3.1.16). Catalysed by acetyl-CoA acyltransferase: LC071_07335.

Other genes on the map
kduI (LC071_01325): 5-dehydro-4-deoxy-D-glucuronate isomerase [K01815; EC 5.3.1.17]
LC071_01280: cupin domain-containing protein [K26933; EC 4.2.99.25]

This pathway is Microbial metabolism in diverse environments - Guptibacillus hwajinpoensis.
KEGG pathway phj01120

Modules complete in this genome
Formaldehyde assimilation, ribulose monophosphate pathway (M00345)
Pentose phosphate pathway, non-oxidative phase, fructose-6P => ribose-5P (M00007)
Phosphate acetyltransferase-acetate kinase pathway, acetyl-CoA => acetate (M00579)
Pentose phosphate pathway, archaea, fructose-6P => ribose-5P (M00580)
CAM (Crassulacean acid metabolism), dark (M00168)

Related pathways
Glycolysis / Gluconeogenesis; Citrate cycle (TCA cycle); Pentose phosphate pathway; Fructose and mannose metabolism; Ascorbate and aldarate metabolism; Purine metabolism; Glycine, serine and threonine metabolism; Lysine biosynthesis; Lysine degradation; Tyrosine metabolism; Phenylalanine metabolism; Benzoate degradation; Inositol phosphate metabolism; Pyruvate metabolism; Chloroalkane and chloroalkene degradation; Naphthalene degradation; Aminobenzoate degradation; Glyoxylate and dicarboxylate metabolism; Styrene degradation; Methane metabolism; Vitamin B6 metabolism; Nicotinate and nicotinamide metabolism; Pinene, camphor and geraniol degradation; Nitrogen metabolism; Sulfur metabolism
